A KEGG organism pathway
Organism: Shewanella baltica OS117 (Prokaryotes > Bacteria > other Gammaproteobacteria > Shewanella)
The steps and any description are KEGG's general ones. This genome's genes are matched to them by orthology.
Only part of this genome's gene assignments is listed here.

[Genes]
Sbal117_2533: serine O-acetyltransferase [K00640; EC 2.3.1.30]

The pathway described above: Exopolysaccharide biosynthesis - Shewanella baltica OS117
KEGG pathway sbs00543
Class: Metabolism > Glycan biosynthesis and metabolism
